Arginine Biosynthesis in Staphylococcus aureus subsp. aureus COL
Subsystem of Staphylococcus aureus subsp. aureus COL SEED model (ModelSEED/ProjectNotebooks), a genome-scale metabolic model of Staphylococcus aureus subsp. aureus COL. It holds 8 reactions and 8 genes.

1. N2-Acetyl-L-ornithine:2-oxoglutarate aminotransferase (rxn01637), EC 2.6.1.11
   2-Oxoglutarate + N-Acetylornithine <=> L-Glutamate + 2-Acetamido-5-oxopentanoate  (cytosol)
   Genes: peg.1112

2. Acetyl-CoA:L-glutamate N-acetyltransferase (rxn00192), EC 2.3.1.1
   Acetyl-CoA + L-Glutamate => CoA + H+ + N-Acetyl-L-glutamate  (cytosol)
   Genes: peg.634

3. N2-Acetyl-L-ornithine:L-glutamate N-acetyltransferase (rxn01636), EC 2.3.1.35
   L-Glutamate + N-Acetylornithine <=> Ornithine + N-Acetyl-L-glutamate  (cytosol)
   Genes: peg.634

4. Carbamoyl-phosphate:L-ornithine carbamoyltransferase (rxn01019), EC 2.1.3.3
   Ornithine + Carbamoylphosphate => Phosphate + 2 H+ + Citrulline  (cytosol)
   Genes: (peg.1548) or (peg.2087)

5. L-Citrulline:L-aspartate ligase (AMP-forming) (rxn01434), EC 6.3.4.5
   ATP + L-Aspartate + Citrulline <=> PPi + AMP + L-Argininosuccinate  (cytosol)
   Genes: peg.1116

6. N-(L-Argininosuccinate) arginie-lyase (rxn00802), EC 4.3.2.1
   L-Argininosuccinate <=> L-Arginine + Fumarate  (cytosol)
   Genes: peg.1115

7. ATP:N-acetyl-L-glutamate 5-phosphotransferase (rxn01917), EC 2.7.2.8
   ATP + H+ + N-Acetyl-L-glutamate <=> ADP + n-acetylglutamyl-phosphate  (cytosol)
   Genes: peg.633

8. N-Acetyl-L-glutamate-5-semialdehyde:NADP+ 5-oxidoreductase (rxn02465), EC 1.2.1.38
   NADPH + n-acetylglutamyl-phosphate => NADP + Phosphate + 2-Acetamido-5-oxopentanoate  (cytosol)
   Genes: peg.635